AGORA2 Escherichia coli KTE94: Phenylpropanoid biosynthesis
Organism: Escherichia coli KTE94
4 reactions and 2 genes.

reaction | equation | compartment | EC | gene rule | PMID
CALDHOR: Coniferyl aldehyde:NADP oxidoreductase | Coniferaldehyde + Water + Nicotinamide adenine dinucleotide phosphate ⇌ Ferulate + 2 proton + Nicotinamide adenine dinucleotide phosphate - reduced | cytosol | - | WGW_RS16970 or WP_001682829.1 | -
CALDOR: Coniferyl aldehyde:NAD oxidoreductase | Coniferaldehyde + Water + Nicotinamide adenine dinucleotide ⇌ Ferulate + 2 proton + Nicotinamide adenine dinucleotide - reduced | cytosol | - | WGW_RS16970 or WP_001682829.1 | -
SALDOR: sinapoyl aldehyde:NADP oxidoreductase | Water + Nicotinamide adenine dinucleotide phosphate + Sinapaldehyde ⇌ 2 proton + Nicotinamide adenine dinucleotide phosphate - reduced + Sinapate | cytosol | - | WGW_RS16970 or WP_001682829.1 | -
SPLALDOR: sinapoyl aldehyde:NAD oxidoreductase | Water + Nicotinamide adenine dinucleotide + Sinapaldehyde ⇌ 2 proton + Nicotinamide adenine dinucleotide - reduced + Sinapate | cytosol | - | WGW_RS16970 or WP_001682829.1 | -